Biosynthesis of cofactors - Candidatus Parvibacillus calidus
KEGG pathway pcau01240
Organism: Candidatus Parvibacillus calidus (Prokaryotes > Bacteria > Bacteroidota > Parvibacillus)
The steps and any description are KEGG's general ones. This genome's genes are matched to them by orthology.
Only part of this genome's gene assignments is listed here.
Class: Pathway map

[NAD biosynthesis, aspartate => quinolinate => NAD (module M00115, partly present)]
1) L-Aspartate => Iminoaspartate. L-Aspartate + Oxygen <=> Iminoaspartate + Hydrogen peroxide (R00481, EC 1.4.3.16). Catalysed by L-aspartate oxidase: nadB (HWD63_15820).
2) Iminoaspartate => Quinolinate. Quinolinate + 2 H2O + Orthophosphate <=> Iminoaspartate + Glycerone phosphate (R04292, EC 2.5.1.72). Catalysed by quinolinate synthase: nadA (HWD63_08160).
3) Quinolinate => Nicotinate D-ribonucleotide. Nicotinate D-ribonucleotide + Diphosphate + CO2 <=> Quinolinate + 5-Phospho-alpha-D-ribose 1-diphosphate (R03348, EC 2.4.2.19). Catalysed by nicotinate-nucleotide pyrophosphorylase (carboxylating): nadC (HWD63_03520).
4) Nicotinate D-ribonucleotide => Deamino-NAD+. ATP + Nicotinate D-ribonucleotide <=> Diphosphate + Deamino-NAD+ (R03005, EC 2.7.7.18). Catalysed by nicotinate-nucleotide adenylyltransferase: HWD63_12105.
5) Deamino-NAD+ => NAD+. Reaction R00189 or R00257.

[Pyrimidine ribonucleotide biosynthesis, UMP => UDP/UTP,CDP/CTP (module M00052, partly present)]
1) UMP <=> UDP. ATP + UMP <=> ADP + UDP (R00158, EC 2.7.4.22). Catalysed by uridylate kinase: HWD63_02630.
2) UDP <=> UTP. Reaction R00156.
3) UTP => CTP. ATP + UTP + Ammonia <=> ADP + Orthophosphate + CTP (R00571, EC 6.3.4.2). Catalysed by CTP synthase: HWD63_10870. Alternatively: ATP + UTP + L-Glutamine + H2O <=> ADP + Orthophosphate + CTP + L-Glutamate (R00573, EC 6.3.4.2). Catalysed by CTP synthase: HWD63_10870.
4) CTP <=> CDP. Reaction R00570.

[Further reactions]
Isochorismate => 2-Succinyl-5-enolpyruvyl-6-hydroxy-3-cyclohexene-1-carboxylate. Isochorismate + 2-Oxoglutarate <=> 2-Succinyl-5-enolpyruvyl-6-hydroxy-3-cyclohexene-1-carboxylate + CO2 (R08165, EC 2.2.1.9). Catalysed by 2-succinyl-5-enolpyruvyl-6-hydroxy-3-cyclohexene-1-carboxylate synthase: menD (HWD63_00455).
2-Succinylbenzoyl-CoA => 1,4-Dihydroxy-2-naphthoyl-CoA. 2-Succinylbenzoyl-CoA <=> 1,4-Dihydroxy-2-naphthoyl-CoA + H2O (R07263, EC 4.1.3.36). Catalysed by naphthoate synthase: HWD63_00450.
Malonyl-[acp] methyl ester => 3-Ketoglutaryl-[acp] methyl ester. Malonyl-[acp] methyl ester + Malonyl-[acyl-carrier protein] <=> 3-Ketoglutaryl-[acp] methyl ester + CO2 + Acyl-carrier protein (R10115, EC 2.3.1.179). Catalysed by 3-oxoacyl-[acyl-carrier-protein] synthase II: fabF (HWD63_05180).
Glutaryl-[acp] methyl ester => 3-Ketopimeloyl-[acp] methyl ester. Glutaryl-[acp] methyl ester + Malonyl-[acyl-carrier protein] <=> 3-Ketopimeloyl-[acp] methyl ester + CO2 + Acyl-carrier protein (R10119, EC 2.3.1.179). Catalysed by 3-oxoacyl-[acyl-carrier-protein] synthase II: fabF.
GTP => 2,5-Diamino-6-(5-phospho-D-ribosylamino)pyrimidin-4(3H)-one. GTP + 4 H2O <=> Formate + 2,5-Diamino-6-(5-phospho-D-ribosylamino)pyrimidin-4(3H)-one + 2 Orthophosphate (R00425, EC 3.5.4.25). Catalysed by GTP cyclohydrolase II: ribA (HWD63_03825); 3,4-dihydroxy 2-butanone 4-phosphate synthase / GTP cyclohydrolase II: ribB (HWD63_05780).
2,5-Diamino-6-(5-phospho-D-ribosylamino)pyrimidin-4(3H)-one => 5-Amino-6-(5'-phosphoribosylamino)uracil. 2,5-Diamino-6-(5-phospho-D-ribosylamino)pyrimidin-4(3H)-one + H2O <=> 5-Amino-6-(5'-phosphoribosylamino)uracil + Ammonia (R03459, EC 3.5.4.26). Catalysed by diaminohydroxyphosphoribosylaminopyrimidine deaminase / 5-amino-6-(5-phosphoribosylamino)uracil reductase: ribD (HWD63_08950).
5-Amino-6-(5'-phosphoribosylamino)uracil => 5-Amino-6-(5'-phospho-D-ribitylamino)uracil. 5-Amino-6-(5'-phospho-D-ribitylamino)uracil + NADP+ <=> 5-Amino-6-(5'-phosphoribosylamino)uracil + NADPH + H+ (R03458, EC 1.1.1.193). Catalysed by diaminohydroxyphosphoribosylaminopyrimidine deaminase / 5-amino-6-(5-phosphoribosylamino)uracil reductase: ribD.
D-Ribulose 5-phosphate => L-3,4-Dihydroxybutan-2-one 4-phosphate. D-Ribulose 5-phosphate <=> L-3,4-Dihydroxybutan-2-one 4-phosphate + Formate (R07281, EC 4.1.99.12). Catalysed by 3,4-dihydroxy 2-butanone 4-phosphate synthase / GTP cyclohydrolase II: ribB.
Thiamin monophosphate => Thiamin diphosphate. ATP + Thiamin monophosphate <=> ADP + Thiamin diphosphate (R00617, EC 2.7.4.16). Catalysed by thiamine-monophosphate kinase: thiL (HWD63_00615).
1,4-Dihydroxy-2-naphthoate + all-trans-Polyprenyl diphosphate => Demethylmenaquinol. all-trans-Polyprenyl diphosphate + 1,4-Dihydroxy-2-naphthoate <=> Demethylmenaquinol + Diphosphate + CO2 (R10757, EC 2.5.1.74). Catalysed by 1,4-dihydroxy-2-naphthoate polyprenyltransferase: menA (HWD63_00445).
6-(Hydroxymethyl)-7,8-dihydropterin => Dihydropteroate. 6-(Hydroxymethyl)-7,8-dihydropterin + 4-Aminobenzoate <=> Dihydropteroate + H2O (R03066, EC 2.5.1.15). Catalysed by dihydropteroate synthase: folP (HWD63_06805).
6-Hydroxymethyl-7,8-dihydropterin diphosphate => Dihydropteroate. 6-Hydroxymethyl-7,8-dihydropterin diphosphate + 4-Aminobenzoate <=> Diphosphate + Dihydropteroate (R03067, EC 2.5.1.15). Catalysed by dihydropteroate synthase: folP.
2-Oxo-3-hydroxy-4-phosphobutanoate <=> O-Phospho-4-hydroxy-L-threonine. O-Phospho-4-hydroxy-L-threonine + 2-Oxoglutarate <=> 2-Oxo-3-hydroxy-4-phosphobutanoate + L-Glutamate (R05085, EC 2.6.1.52). Catalysed by phosphoserine aminotransferase: serC (HWD63_01615).
Pyridoxine phosphate => Pyridoxal phosphate. Pyridoxine phosphate + Oxygen <=> Hydrogen peroxide + Pyridoxal phosphate (R00278, EC 1.4.3.5). Catalysed by pyridoxamine 5'-phosphate oxidase: pdxH (HWD63_09585).
3-Methyl-2-oxobutanoic acid => 2-Dehydropantoate. 5,10-Methylenetetrahydrofolate + 3-Methyl-2-oxobutanoic acid + H2O <=> Tetrahydrofolate + 2-Dehydropantoate (R01226, EC 2.1.2.11). Catalysed by 3-methyl-2-oxobutanoate hydroxymethyltransferase: panB (HWD63_05515).
L-Glutamine => Carbamoyl phosphate. 2 ATP + L-Glutamine + HCO3- + H2O <=> 2 ADP + Orthophosphate + L-Glutamate + Carbamoyl phosphate (R00575, EC 6.3.5.5). Catalysed by carbamoyl-phosphate synthase large subunit: carB (HWD63_07765); carbamoyl-phosphate synthase small subunit: carA (HWD63_01745).
Carbamoyl phosphate => N-Carbamoyl-L-aspartate. Carbamoyl phosphate + L-Aspartate <=> Orthophosphate + N-Carbamoyl-L-aspartate (R01397, EC 2.1.3.2). Catalysed by aspartate carbamoyltransferase catalytic subunit: HWD63_05380.
N-Carbamoyl-L-aspartate => (S)-Dihydroorotate. (S)-Dihydroorotate + H2O <=> N-Carbamoyl-L-aspartate (R01993, EC 3.5.2.3). Catalysed by dihydroorotase: HWD63_06155.
Orotidine 5'-phosphate => UMP. Orotidine 5'-phosphate <=> UMP + CO2 (R00965, EC 4.1.1.23). Catalysed by orotidine-5'-phosphate decarboxylase: pyrF (HWD63_06980).
N6-(1,2-Dicarboxyethyl)-AMP => AMP. N6-(1,2-Dicarboxyethyl)-AMP <=> Fumarate + AMP (R01083, EC 4.3.2.2). Catalysed by adenylosuccinate lyase: purB (HWD63_12260).
Heme => Heme O. Heme + H2O + trans,trans-Farnesyl diphosphate <=> Heme O + Diphosphate (R07411, EC 2.5.1.141). Catalysed by heme o synthase: cyoE (HWD63_09800).
GTP => 7,8-Dihydroneopterin 3'-triphosphate. GTP + H2O <=> 7,8-Dihydroneopterin 3'-triphosphate + Formate (R00424, EC 3.5.4.16). Catalysed by GTP cyclohydrolase IA: folE (HWD63_06915), folE (HWD63_10010).
Enzyme N6-(dihydrolipoyl)lysine <=> Enzyme N6-(lipoyl)lysine. Enzyme N6-(dihydrolipoyl)lysine + NAD+ <=> Enzyme N6-(lipoyl)lysine + NADH + H+ (R07618, EC 1.8.1.4). Catalysed by dihydrolipoyl dehydrogenase: lpdA (HWD63_01135), lpdA (HWD63_09125).

[Other genes on the map]
folK (HWD63_08815): 2-amino-4-hydroxy-6-hydroxymethyldihydropteridine diphosphokinase [K00950; EC 2.7.6.3]

[Modules complete in this genome]
Adenine ribonucleotide biosynthesis, IMP => ADP,ATP (M00049)
